bin89.mdl (vicru93/Community-scale-metabolic-modelling-in-AD): Folate biosynthesis
Organism: an organism or community that the file does not name
13 reactions and 17 genes.
The model file names no subsystems; reactions are grouped by the subsystem or pathway that their identifiers have in BiGG, VMH, KEGG or MetaCyc, so a group may be only a fragment of its pathway.

- L-Glutamine + Chorismate <=> L-Glutamate + ADC in the cytosol. chorismate:L-glutamine aminotransferase (EC 2.6.1.85), encoded by bin89.fa_assembly.RAST.CDS.1901. Rhea 11675; KEGG R01716; MetaNetX MNXR95440.
- ATP + L-Glutamate + Dihydropteroate => ADP + Phosphate + H+ + Dihydrofolate in the cytosol. 7,8-dihydropteroate:L-glutamate ligase (ADP-forming) (EC 6.3.2.12, 6.3.2.17), encoded by bin89.fa_assembly.RAST.CDS.2791 and bin89.fa_assembly.RAST.CDS.414. Rhea 23585, 23587; KEGG R02237; MetaNetX MNXR140043, MNXR138234.
- ATP + L-Glutamate + Tetrahydrofolate => ADP + Phosphate + H+ + THF-L-glutamate in the cytosol. Tetrahydrofolate:L-glutamate gamma-ligase (ADP-forming) (EC 6.3.2.17), encoded by bin89.fa_assembly.RAST.CDS.2791 and bin89.fa_assembly.RAST.CDS.414. KEGG R00942; MetaNetX MNXR139015.
- H2O + GTP => Formamidopyrimidine nucleoside triphosphate in the cytosol. GTP 8,9-hydrolase (EC 3.5.4.16), encoded by bin89.fa_assembly.RAST.CDS.901. KEGG R00428; MetaNetX MNXR138935.
- H2O + Formamidopyrimidine nucleoside triphosphate <=> Formate + H+ + 2,5-Diaminopyrimidine nucleoside triphosphate in the cytosol. formamidopyrimidine nucleoside triphosphate amidohydrolase (EC 3.5.4.16), encoded by bin89.fa_assembly.RAST.CDS.901. KEGG R05046; MetaNetX MNXR138945.
- 2,5-Diaminopyrimidine nucleoside triphosphate <=> 2,5-Diamino-6-(5'-triphosphoryl-3',4'-trihydroxy-2'-oxopentyl)- amino-4-oxopyrimidine in the cytosol. 2,5-Diaminopyrimidine nucleoside triphosphate mutase (EC 3.5.4.16), encoded by bin89.fa_assembly.RAST.CDS.901 or (bin89.fa_assembly.RAST.CDS.357_mRNA and bin89.fa_assembly.RAST.CDS.357). KEGG R05048; MetaNetX MNXR105383.
- 2,5-Diamino-6-(5'-triphosphoryl-3',4'-trihydroxy-2'-oxopentyl)- amino-4-oxopyrimidine => H2O + 7,8-Dihydroneopterin 3'-triphosphate in the cytosol. 2-Amino-4-hydroxy-6-(erythro-1,2,3-trihydroxypropyl) dihydropteridine triphosphate hydrolase (EC 3.5.4.16), encoded by bin89.fa_assembly.RAST.CDS.901 or bin89.fa_assembly.RAST.CDS.2212. KEGG R04639; MetaNetX MNXR105370.
- 7,8-Dihydroneopterin 3'-triphosphate <=> Triphosphate + 6-Pyruvoyltetrahydropterin in the cytosol. 2-amino-4-hydroxy-6-(erythro-1,2,3-trihydroxypropyl) dihydropteridine triphosphate lyase (EC 4.2.3.12), encoded by bin89.fa_assembly.RAST.CDS.900_mRNA and bin89.fa_assembly.RAST.CDS.900. Rhea 22051, 22049; KEGG R04286; MetaNetX MNXR103331.
- 3 H2O + 7,8-Dihydroneopterin 3'-triphosphate => 3 Phosphate + 3 H+ + Dihydroneopterin in the cytosol. 2-Amino-4-hydroxy-6-(erythro-1,2,3-trihydroxypropyl) dihydropteridine triphosphate phosphohydrolase (alkaline optimum) (EC 3.1.3.1), encoded by bin89.fa_assembly.RAST.CDS.1029 and bin89.fa_assembly.RAST.CDS.1029_mRNA. KEGG R04620; MetaNetX MNXR139295.
- Dihydroneopterin <=> Glycolaldehyde + 6-hydroxymethyl dihydropterin in the cytosol. 2-amino-4-hydroxy-6-(D-erythro-1,2,3-trihydroxypropyl)-7,8-dihydropteridine glycolaldehyde-lyase (EC 4.1.2.25), encoded by bin89.fa_assembly.RAST.CDS.3083_mRNA and bin89.fa_assembly.RAST.CDS.3083. Rhea 10541, 10543; KEGG R03504; MetaNetX MNXR125603.
- ATP + 6-hydroxymethyl dihydropterin => AMP + H+ + 2-Amino-4-hydroxy-6-hydroxymethyl-7-8-dihydropteridinediphosphate in the cytosol. ATP:2-amino-4-hydroxy-6-hydroxymethyl-7,8-dihydropteridine 6'-pyrophosphotransferase (EC 2.7.6.3), encoded by bin89.fa_assembly.RAST.CDS.361_mRNA and bin89.fa_assembly.RAST.CDS.361. Rhea 11413, 11415; KEGG R03503; MetaNetX MNXR100694, MNXR141999.
- ABEE + 2-Amino-4-hydroxy-6-hydroxymethyl-7-8-dihydropteridinediphosphate => PPi + H+ + Dihydropteroate in the cytosol. 2-amino-4-hydroxy-6-hydroxymethyl-7,8-dihydropteridine-diphosphate:4-aminobenzoate 2-amino-4-hydroxydihydropteridine-6-methenyltransferase (EC 2.5.1.15), encoded by (bin89.fa_assembly.RAST.CDS.1305_mRNA and bin89.fa_assembly.RAST.CDS.1305) or (bin89.fa_assembly.RAST.CDS.361_mRNA and bin89.fa_assembly.RAST.CDS.361). Rhea 19950, 19952; KEGG R03067; MetaNetX MNXR140085, MNXR138353.
- ABEE + 6-hydroxymethyl dihydropterin <=> H2O + Dihydropteroate in the cytosol. 2-amino-4-hydroxy-6-hydroxymethyl-7,8-dihydropteridine:4-aminobenzoate 2-amino-4-hydroxydihydropteridine-6-methenyltransferase (EC 2.5.1.15), encoded by (bin89.fa_assembly.RAST.CDS.1305_mRNA and bin89.fa_assembly.RAST.CDS.1305) or (bin89.fa_assembly.RAST.CDS.361_mRNA and bin89.fa_assembly.RAST.CDS.361). Rhea 30890; KEGG R03066; MetaNetX MNXR140386, MNXR139168.

Genes: bin89.fa_assembly.RAST.CDS.1305_mRNA, bin89.fa_assembly.RAST.CDS.1305, bin89.fa_assembly.RAST.CDS.361_mRNA, bin89.fa_assembly.RAST.CDS.361, bin89.fa_assembly.RAST.CDS.3083_mRNA, bin89.fa_assembly.RAST.CDS.3083, bin89.fa_assembly.RAST.CDS.901, bin89.fa_assembly.RAST.CDS.2212, bin89.fa_assembly.RAST.CDS.357_mRNA, bin89.fa_assembly.RAST.CDS.357, bin89.fa_assembly.RAST.CDS.900_mRNA, bin89.fa_assembly.RAST.CDS.900, bin89.fa_assembly.RAST.CDS.1029, bin89.fa_assembly.RAST.CDS.1029_mRNA, bin89.fa_assembly.RAST.CDS.1901, bin89.fa_assembly.RAST.CDS.2791, bin89.fa_assembly.RAST.CDS.414